1019.4 (emmamglass/ProbioticsAndWomensHealth): D-Glutamine and D-glutamate metabolism
Organism: Capnocytophaga sputigena
4 reactions and 5 genes.
The model file names no subsystems; reactions are grouped by the subsystem or pathway that their identifiers have in BiGG, VMH, KEGG or MetaCyc, so a group may be only a fragment of its pathway.
Gene identifiers with a prefix, such as pbut:DTO10_05370, appear to be sequence matches in KEGG and can belong to other species.

- UDP-MurNAc + ATP + L-Alanine → UDP-N-acetylmuramoyl-L-alanine + ADP + Phosphate + H+ in the cytosol. UDP-N-acetylmuramate:L-alanine ligase (ADP-forming) (EC 6.3.2.8), encoded by pbut:DTO10_05370 or cspu:CGC55_00605.
- D-Glutamate + UDP-N-acetylmuramoyl-L-alanine + ATP → UDP-N-acetylmuramoyl-L-alanyl-D-glutamate + ADP + Phosphate + H+ in the cytosol. UDP-N-acetylmuramoyl-L-alanine:D-glutamate ligase(ADP-forming) (EC 6.3.2.9), encoded by cspu:CGC55_11560.
- L-Glutamate ⇌ D-Glutamate in the cytosol. Glutamate Racemase (EC 5.1.1.3), encoded by cspu:CGC55_04160.
- D-Glutamine + H2O → NH3 + D-Glutamate in the cytosol. D-Glutamine amidohydrolase (EC 3.5.1.2, 3.5.1.35, 3.5.1.38), encoded by capn:CBG49_02080.

Genes: pbut:DTO10_05370, cspu:CGC55_00605, cspu:CGC55_11560, cspu:CGC55_04160, capn:CBG49_02080